aerobic respiration II (cytochrome c) (yeast) in an organism or community that the file does not name
Subsystem of Mergem of draft translated to metanetx (mergem v1.1.0) (natJimenez/eukaryo_methods), a genome-scale metabolic model of an organism or community that the file does not name. It holds 4 reactions and 63 genes.
The model file names no subsystems; reactions are grouped by the subsystem or pathway that their identifiers have in BiGG, VMH, KEGG or MetaCyc, so a group may be only a fragment of its pathway.

- an ubiquinol [cytosol] + 2 an oxidized c-type cytochrome [extracellular] <=> 2 H+ [extracellular] + a ubiquinone [cytosol] + 2 a reduced c-type cytochrome [extracellular]. ubiquinol-cytochrome-c reductase, encoded by gp_EGV__NINE____TWO____ONE____THREE____TWO______FOUR____SIX______ONE__ or gp_EGW__ZERO____FIVE____SIX____SEVEN____EIGHT______FOUR____SIX______ONE__ or gp_EGV__NINE____SEVEN____ZERO____ZERO____NINE______FOUR____SIX______ONE__ or gp_EGV__NINE____NINE____FIVE____ONE____FOUR______FOUR____SIX______ONE__ or gp_EGV__NINE____NINE____TWO____THREE____ZERO______FOUR____SIX______ONE__ or gp_EGW__ZERO____ONE____SEVEN____ONE____EIGHT______FOUR____SIX______ONE__ or gp_EGW__ONE____FOUR____ZERO____FOUR____SEVEN______FOUR____SIX______ONE__ or gp_EGW__ONE____TWO____THREE____ZERO____TWO______FOUR____SIX______ONE__ or gp_EGV__NINE____FOUR____FIVE____SEVEN____THREE______FOUR____SIX______ONE__.
- a ubiquinone + H+ + NADH => an ubiquinol + NAD+ in the cytosol. NADH dehydrogenase (ubiquinone), encoded by gp_EGV__NINE____NINE____FOUR____FOUR____TWO______FOUR____SIX______ONE__ or gp_EGV__NINE____SEVEN____THREE____SIX____EIGHT______FOUR____SIX______ONE__ or gp_EGW__ONE____FOUR____ONE____TWO____THREE______FOUR____SIX______ONE__ or gp_EGV__NINE____ONE____SIX____SIX____SIX______FOUR____SIX______ONE__ or gp_EGV__NINE____TWO____SIX____SIX____TWO______FOUR____SIX______ONE__ or gp_EGV__NINE____EIGHT____THREE____FIVE____EIGHT______FOUR____SIX______ONE__ or gp_EGW__ZERO____TWO____NINE____ONE____SEVEN______FOUR____SIX______ONE__ or gp_EGW__ONE____TWO____THREE____SIX____EIGHT______FOUR____SIX______ONE__ or gp_EGV__NINE____FOUR____TWO____THREE____SIX______FOUR____SIX______ONE__ or gp_EGV__NINE____TWO____ONE____EIGHT____TWO______FOUR____SIX______ONE__ or gp_EGW__ONE____ZERO____SEVEN____SEVEN____ONE______FOUR____SIX______ONE__ or gp_EGW__ZERO____ZERO____ONE____FOUR____FOUR______FOUR____SIX______ONE__ or gp_EGW__ONE____FOUR____SEVEN____FIVE____NINE______FOUR____SIX______ONE__ or gp_EGV__NINE____TWO____ZERO____FIVE____FIVE______FOUR____SIX______ONE__ or gp_EGW__ONE____TWO____THREE____SIX____TWO______FOUR____SIX______ONE__ or gp_EGV__NINE____EIGHT____FIVE____ZERO____FOUR______FOUR____SIX______ONE__ or gp_EGW__ONE____ZERO____SIX____EIGHT____ZERO______FOUR____SIX______ONE__ or gp_EGW__ONE____FOUR____NINE____THREE____SEVEN______FOUR____SIX______ONE__ or gp_EGV__NINE____FOUR____ONE____EIGHT____ZERO______FOUR____SIX______ONE__ or gp_EGW__ZERO____THREE____EIGHT____EIGHT____TWO______FOUR____SIX______ONE__ or gp_EGW__ZERO____NINE____TWO____FIVE____FOUR______FOUR____SIX______ONE__ or gp_EGV__NINE____NINE____FOUR____NINE____EIGHT______FOUR____SIX______ONE__ or gp_EGW__ZERO____EIGHT____FIVE____TWO____EIGHT______FOUR____SIX______ONE__ or gp_EGV__NINE____NINE____EIGHT____FOUR____NINE______FOUR____SIX______ONE__ or gp_EGW__ZERO____ZERO____FOUR____FOUR____NINE______FOUR____SIX______ONE__ or gp_EGW__ZERO____ZERO____TWO____ONE____TWO______FOUR____SIX______ONE__ or gp_EGW__ZERO____THREE____NINE____FIVE____THREE______FOUR____SIX______ONE__ or gp_EGW__ZERO____SEVEN____ZERO____ZERO____NINE______FOUR____SIX______ONE__ or gp_EGV__NINE____FIVE____THREE____ZERO____ONE______FOUR____SIX______ONE__ or gp_EGW__ZERO____SEVEN____THREE____SIX____SEVEN______FOUR____SIX______ONE__ or gp_EGW__ZERO____ZERO____SIX____FIVE____NINE______FOUR____SIX______ONE__ or gp_EGW__ZERO____FOUR____FOUR____THREE____SIX______FOUR____SIX______ONE__ or gp_EGW__ZERO____EIGHT____FIVE____SIX____FOUR______FOUR____SIX______ONE__ or gp_EGW__ZERO____NINE____SEVEN____TWO____SIX______FOUR____SIX______ONE__ or gp_EGW__ZERO____TWO____THREE____FIVE____FOUR______FOUR____SIX______ONE__ or gp_EGV__NINE____SEVEN____ZERO____FIVE____SEVEN______FOUR____SIX______ONE__.
- a ubiquinone + succinate => an ubiquinol + fumarate in the cytosol. succinate dehydrogenase (ubiquinone), encoded by gp_EGW__ZERO____NINE____ZERO____FOUR____ONE______FOUR____SIX______ONE__ or gp_EGV__NINE____TWO____EIGHT____NINE____FIVE______FOUR____SIX______ONE__ or gp_EGW__ONE____FOUR____ONE____SEVEN____TWO______FOUR____SIX______ONE__ or gp_EGW__ZERO____EIGHT____FIVE____SIX____NINE______FOUR____SIX______ONE__.
- oxygen [cytosol] + 8 H+ [cytosol] + 4 a reduced c-type cytochrome [extracellular] => 4 H+ [extracellular] + 2 H2O [cytosol] + 4 an oxidized c-type cytochrome [extracellular]. cytochrome-c oxidase, encoded by gp_EGV__NINE____EIGHT____SIX____TWO____NINE______FOUR____SIX______ONE__ or gp_EGW__ZERO____TWO____EIGHT____FOUR____TWO______FOUR____SIX______ONE__ or gp_EGW__ZERO____SIX____EIGHT____NINE____NINE______FOUR____SIX______ONE__ or gp_EGW__ZERO____FOUR____ZERO____ONE____FIVE______FOUR____SIX______ONE__ or gp_EGW__ZERO____SIX____FOUR____FOUR____NINE______FOUR____SIX______ONE__ or gp_EGW__ZERO____THREE____SEVEN____ZERO____FOUR______FOUR____SIX______ONE__ or gp_EGV__NINE____NINE____FIVE____SIX____TWO______FOUR____SIX______ONE__ or gp_EGW__ONE____FOUR____SIX____ONE____ONE______FOUR____SIX______ONE__ or gp_EGW__ZERO____FIVE____THREE____ZERO____EIGHT______FOUR____SIX______ONE__ or gp_EGW__ONE____FOUR____FOUR____TWO____FIVE______FOUR____SIX______ONE__ or gp_EGW__ZERO____THREE____SEVEN____EIGHT____NINE______FOUR____SIX______ONE__ or gp_EGW__ZERO____THREE____ONE____EIGHT____ZERO______FOUR____SIX______ONE__ or gp_EGW__ONE____TWO____NINE____ONE____SIX______FOUR____SIX______ONE__ or gp_EGV__NINE____FOUR____ONE____ZERO____FIVE______FOUR____SIX______ONE__.

Genes: gp_EGV__NINE____TWO____ONE____THREE____TWO______FOUR____SIX______ONE__, gp_EGW__ZERO____FIVE____SIX____SEVEN____EIGHT______FOUR____SIX______ONE__, gp_EGV__NINE____SEVEN____ZERO____ZERO____NINE______FOUR____SIX______ONE__, gp_EGV__NINE____NINE____FIVE____ONE____FOUR______FOUR____SIX______ONE__, gp_EGV__NINE____NINE____TWO____THREE____ZERO______FOUR____SIX______ONE__, gp_EGW__ZERO____ONE____SEVEN____ONE____EIGHT______FOUR____SIX______ONE__, gp_EGW__ONE____FOUR____ZERO____FOUR____SEVEN______FOUR____SIX______ONE__, gp_EGW__ONE____TWO____THREE____ZERO____TWO______FOUR____SIX______ONE__, gp_EGV__NINE____FOUR____FIVE____SEVEN____THREE______FOUR____SIX______ONE__, gp_EGV__NINE____EIGHT____SIX____TWO____NINE______FOUR____SIX______ONE__, gp_EGW__ZERO____TWO____EIGHT____FOUR____TWO______FOUR____SIX______ONE__, gp_EGW__ZERO____SIX____EIGHT____NINE____NINE______FOUR____SIX______ONE__, gp_EGW__ZERO____FOUR____ZERO____ONE____FIVE______FOUR____SIX______ONE__, gp_EGW__ZERO____SIX____FOUR____FOUR____NINE______FOUR____SIX______ONE__, gp_EGW__ZERO____THREE____SEVEN____ZERO____FOUR______FOUR____SIX______ONE__, gp_EGV__NINE____NINE____FIVE____SIX____TWO______FOUR____SIX______ONE__, gp_EGW__ONE____FOUR____SIX____ONE____ONE______FOUR____SIX______ONE__, gp_EGW__ZERO____FIVE____THREE____ZERO____EIGHT______FOUR____SIX______ONE__, gp_EGW__ONE____FOUR____FOUR____TWO____FIVE______FOUR____SIX______ONE__, gp_EGW__ZERO____THREE____SEVEN____EIGHT____NINE______FOUR____SIX______ONE__, gp_EGW__ZERO____THREE____ONE____EIGHT____ZERO______FOUR____SIX______ONE__, gp_EGW__ONE____TWO____NINE____ONE____SIX______FOUR____SIX______ONE__, gp_EGV__NINE____FOUR____ONE____ZERO____FIVE______FOUR____SIX______ONE__, gp_EGV__NINE____NINE____FOUR____FOUR____TWO______FOUR____SIX______ONE__, gp_EGV__NINE____SEVEN____THREE____SIX____EIGHT______FOUR____SIX______ONE__, gp_EGW__ONE____FOUR____ONE____TWO____THREE______FOUR____SIX______ONE__, gp_EGV__NINE____ONE____SIX____SIX____SIX______FOUR____SIX______ONE__, gp_EGV__NINE____TWO____SIX____SIX____TWO______FOUR____SIX______ONE__, gp_EGV__NINE____EIGHT____THREE____FIVE____EIGHT______FOUR____SIX______ONE__, gp_EGW__ZERO____TWO____NINE____ONE____SEVEN______FOUR____SIX______ONE__, gp_EGW__ONE____TWO____THREE____SIX____EIGHT______FOUR____SIX______ONE__, gp_EGV__NINE____FOUR____TWO____THREE____SIX______FOUR____SIX______ONE__, gp_EGV__NINE____TWO____ONE____EIGHT____TWO______FOUR____SIX______ONE__, gp_EGW__ONE____ZERO____SEVEN____SEVEN____ONE______FOUR____SIX______ONE__, gp_EGW__ZERO____ZERO____ONE____FOUR____FOUR______FOUR____SIX______ONE__, gp_EGW__ONE____FOUR____SEVEN____FIVE____NINE______FOUR____SIX______ONE__, gp_EGV__NINE____TWO____ZERO____FIVE____FIVE______FOUR____SIX______ONE__, gp_EGW__ONE____TWO____THREE____SIX____TWO______FOUR____SIX______ONE__, gp_EGV__NINE____EIGHT____FIVE____ZERO____FOUR______FOUR____SIX______ONE__, gp_EGW__ONE____ZERO____SIX____EIGHT____ZERO______FOUR____SIX______ONE__, gp_EGW__ONE____FOUR____NINE____THREE____SEVEN______FOUR____SIX______ONE__, gp_EGV__NINE____FOUR____ONE____EIGHT____ZERO______FOUR____SIX______ONE__, gp_EGW__ZERO____THREE____EIGHT____EIGHT____TWO______FOUR____SIX______ONE__, gp_EGW__ZERO____NINE____TWO____FIVE____FOUR______FOUR____SIX______ONE__, gp_EGV__NINE____NINE____FOUR____NINE____EIGHT______FOUR____SIX______ONE__, gp_EGW__ZERO____EIGHT____FIVE____TWO____EIGHT______FOUR____SIX______ONE__, gp_EGV__NINE____NINE____EIGHT____FOUR____NINE______FOUR____SIX______ONE__, gp_EGW__ZERO____ZERO____FOUR____FOUR____NINE______FOUR____SIX______ONE__, gp_EGW__ZERO____ZERO____TWO____ONE____TWO______FOUR____SIX______ONE__, gp_EGW__ZERO____THREE____NINE____FIVE____THREE______FOUR____SIX______ONE__, gp_EGW__ZERO____SEVEN____ZERO____ZERO____NINE______FOUR____SIX______ONE__, gp_EGV__NINE____FIVE____THREE____ZERO____ONE______FOUR____SIX______ONE__, gp_EGW__ZERO____SEVEN____THREE____SIX____SEVEN______FOUR____SIX______ONE__, gp_EGW__ZERO____ZERO____SIX____FIVE____NINE______FOUR____SIX______ONE__, gp_EGW__ZERO____FOUR____FOUR____THREE____SIX______FOUR____SIX______ONE__, gp_EGW__ZERO____EIGHT____FIVE____SIX____FOUR______FOUR____SIX______ONE__, gp_EGW__ZERO____NINE____SEVEN____TWO____SIX______FOUR____SIX______ONE__, gp_EGW__ZERO____TWO____THREE____FIVE____FOUR______FOUR____SIX______ONE__, gp_EGV__NINE____SEVEN____ZERO____FIVE____SEVEN______FOUR____SIX______ONE__, gp_EGW__ZERO____NINE____ZERO____FOUR____ONE______FOUR____SIX______ONE__, gp_EGV__NINE____TWO____EIGHT____NINE____FIVE______FOUR____SIX______ONE__, gp_EGW__ONE____FOUR____ONE____SEVEN____TWO______FOUR____SIX______ONE__, gp_EGW__ZERO____EIGHT____FIVE____SIX____NINE______FOUR____SIX______ONE__